Glyoxylate and dicarboxylate metabolism in Clostridioides difficile 630
Subsystem of Clostridium difficile 630 (csbl/Jenior_CdifficileGENRE_2021), a genome-scale metabolic model of Clostridioides difficile 630. It holds 8 reactions and 9 genes.
The model file names no subsystems; reactions are grouped by the subsystem or pathway that their identifiers have in BiGG, VMH, KEGG or MetaCyc, so a group may be only a fragment of its pathway.

1. (3R)-3-Hydroxybutanoyl-CoA hydro-lyase, EC 4.2.1.55
   (R)-3-Hydroxybutanoyl-CoA ⇌ H2O + Crotonyl-CoA  (cytosol)
   Genes: 272563_._8_._peg_._1109 or 272563_._8_._peg_._837

2. (R)-Glycerate:NAD+ oxidoreductase, EC 1.1.1.60
   NAD + Glycerate ⇌ NADH + H+ + Tartronate semialdehyde  (cytosol)
   Genes: 272563_._8_._peg_._2940 or 272563_._8_._peg_._2940

3. (R)-Glycerate:NADP+ oxidoreductase, EC 1.1.1.60
   NADP + Glycerate ⇌ NADPH + H+ + Tartronate semialdehyde  (cytosol)
   Genes: 272563_._8_._peg_._2940 or 272563_._8_._peg_._2940

4. (R,R)-tartrate hydro-lyase (oxaloacetate-forming), EC 4.2.1.32
   Tartrate → H2O + Oxaloacetate  (cytosol)
   Genes: 272563_._8_._peg_._1055 or 272563_._8_._peg_._1054

5. Oxalate:CoA ligase (AMP-forming), EC 6.2.1.8
   ATP + CoA + Oxalate → PPi + AMP + Oxalyl-CoA  (cytosol)
   Genes: 272563_._8_._peg_._3596

6. glycine synthase, EC 1.4.4.2, 1.8.1.4, 2.1.2.10
   NAD + Glycine + Tetrahydrofolate ⇌ NADH + CO2 + NH3 + 5-10-Methylenetetrahydrofolate  (cytosol)
   Genes: 272563_._8_._peg_._240

7. 4-hydroxy-2-oxoglutarate glyoxylate-lyase (pyruvate-forming), EC 4.1.3.16, 4.1.3.42
   4-Hydroxy-2-oxoglutarate ⇌ Pyruvate + Glyoxalate  (cytosol)
   Genes: (272563_._8_._peg_._3799 and 272563_._8_._peg_._3799) or 272563_._8_._peg_._3799

8. 2-Phosphoglycolate phosphohydrolase, EC 3.1.3.18
   H2O + 2-Phosphoglycolate → Phosphate + Glycolate  (cytosol)
   Genes: 272563_._8_._peg_._3777